One subsystem of blankName (saracardoso/Metabolic_Models), a genome-scale metabolic model of Homo sapiens: 12 reactions and 6 genes.

1. MAR02281, EC 1.14.19.1
   H+ + myristoyl-CoA + NADPH + O2 -> (9E)-tetradecenoyl-CoA + 2 H2O + NADP+  (cytosol)
   Genes: SCD or SCD5

2. MAR02282, EC 1.14.19.1
   H+ + myristoyl-CoA + NADPH + O2 -> (7Z)-tetradecenoyl-CoA + 2 H2O + NADP+  (cytosol)
   Genes: SCD or SCD5

3. MAR02284, EC 1.14.19.1
   H+ + myristoyl-CoA + NADPH + O2 -> 5-tetradecenoyl-CoA + 2 H2O + NADP+  (cytosol)
   Genes: SCD or SCD5

4. MAR02286, EC 1.14.19.1
   H+ + NADPH + O2 + palmitoyl-CoA -> 2 H2O + NADP+ + palmitoleoyl-CoA  (cytosol)
   Genes: SCD or SCD5

5. MAR02287, EC 1.14.19.1
   H+ + NADPH + O2 + palmitoyl-CoA -> 7-hexadecenoyl-CoA + 2 H2O + NADP+  (cytosol)
   Genes: SCD or SCD5

6. MAR02292, EC 1.14.19.1
   H+ + NADPH + O2 + stearoyl-CoA -> (13Z)-octadecenoyl-CoA + 2 H2O + NADP+  (cytosol)
   Genes: SCD or SCD5

7. MAR02293, EC 1.14.19.1
   H+ + NADPH + O2 + stearoyl-CoA -> cis-vaccenoyl-CoA + 2 H2O + NADP+  (cytosol)
   Genes: SCD or SCD5

8. MAR02294, EC 1.14.19.1
   H+ + NADPH + O2 + stearoyl-CoA -> 2 H2O + NADP+ + oleoyl-CoA  (cytosol)
   Genes: SCD or SCD5 or FADS6

9. MAR02359, EC 1.14.19.-
   H+ + NADPH + O2 + oleoyl-CoA -> (6Z,9Z)-octadecadienoyl-CoA + 2 H2O + NADP+  (cytosol)
   Genes: FADS2 or FADS1 or FADS3 Closed in the default model.

10. MAR02295, EC 1.14.19.1
   H+ + NADPH + O2 + stearoyl-CoA -> (9E)-octadecenoyl-CoA + 2 H2O + NADP+  (cytosol)
   Genes: SCD or SCD5

11. MAR02296, EC 1.14.19.1
   H+ + NADPH + O2 + stearoyl-CoA -> (7Z)-octadecenoyl-CoA + 2 H2O + NADP+  (cytosol)
   Genes: SCD or SCD5

12. MAR02365, EC 1.14.19.-
   (8Z,11Z)-eicosadienoyl-CoA + H+ + NADPH + O2 -> (5Z,8Z,11Z)-eicosatrienoyl-CoA + 2 H2O + NADP+  (cytosol)
   Genes: FADS2 or FADS1 or FADS3 Closed in the default model.

Subsystem: Fatty acid desaturation (even-chain)